1307428.4 (emmamglass/PATHGENN): Glycine, serine and threonine metabolism
Organism: Fusobacterium nucleatum subsp. nucleatum ChDC F316
16 reactions and 17 genes.
The model file names no subsystems; reactions are grouped by the subsystem or pathway that their identifiers have in BiGG, VMH, KEGG or MetaCyc, so a group may be only a fragment of its pathway.
The model names genes by KEGG entries, such as fnu:FN0810. These are probably homologs, not this organism's own genes.

- L-Allothreonine <=> Glycine + Acetaldehyde in the cytosol. Rxn0-5234.M.Chlamyexp.L-Allo-Threonine (EC 4.1.2.48, 4.1.2.49, 4.1.2.5), encoded by fnu:FN0810.
- L-Threonine <=> Glycine + Acetaldehyde in the cytosol. Threonine Aldolase (EC 4.1.2.5), encoded by fnu:FN0810.
- L-Serine + Tetrahydrofolate <=> 5-10-Methylenetetrahydrofolate + H2O + Glycine in the cytosol. 5,10-Methylenetetrahydrofolate:glycine hydroxymethyltransferase (EC 2.1.2.1), encoded by fnc:HMPREF0946_01282.
- L-Homoserine + ATP => O-Phospho-L-homoserine + ADP + H+ in the cytosol. ATP:L-homoserine O-phosphotransferase (EC 2.7.1.39), encoded by hsw:Hsw_PA0101 or fnu:FN0922.
- L-Threonine => 2-Oxobutyrate + NH3 in the cytosol. L-serine dehydratase (EC 4.3.1.19), encoded by fnu:FN1411.
- 3-Phosphoglycerate + NAD <=> 3-Phosphonooxypyruvate + NADH + H+ in the cytosol. Phosphoglycerate Dehydrogenase (EC 1.1.1.95), encoded by fnu:FN0965.
- 4-Phospho-L-aspartate + NADPH + H+ <=> L-Aspartate4-semialdehyde + NADP + Phosphate in the cytosol. Aspartate-Semialdehyde Dehydrogenase (EC 1.2.1.11), encoded by kci:CKCE_0405.
- Creatine + H2O => Urea + Sarcosine in the cytosol. Creatine amidinohydrolase (EC 3.5.3.3), encoded by cfn:CFAL_02435.
- Sarcosine + H2O + O2 => Formaldehyde + H2O2 + Glycine in the cytosol. SARCOX-RXN (EC 1.5.3.1), encoded by ctc:CTC_02435.
- D-Serine => NH3 + Pyruvate in the cytosol. D-Serine Ammonia-Lyase (EC 4.3.1.18), encoded by vsh:BSZ05_20300 or fnu:FN0553.
- (2S)-2-acetamido-4-aminobutanoate + H2O <=> L-2,4-Diaminobutyrate + Acetate in the cytosol. N2-acetyl-L-2,4-diaminobutanoate amidohydrolase (EC 3.5.1.-, 3.5.1.125), encoded by echi:FKX85_16955.
- Acetyl-CoA + L-2,4-Diaminobutyrate => N-gamma-Acetyldiaminobutyrate + CoA + H+ in the cytosol. L-2,4-diaminobutyrate acetyltransferase (EC 2.3.1.178), encoded by ahs:AHALO_1552.
- phosphoserine + H2O => Phosphate + L-Serine in the cytosol. L-O-Phosphoserine phosphohydrolase (EC 3.1.3.3), encoded by bwd:CT694_11075.
- L-Serine => NH3 + Pyruvate in the cytosol. L-Serine Ammonia-Lyase (EC 4.2.1.13, 4.3.1.17, 4.3.1.19), encoded by fnu:FN1411 or fnu:FN1106.
- CDP-diacylglycerol + L-Serine <=> ps_BS + CMP + H+ in the cytosol. Cdp-Diacylglycerol:L-Serine 3-Phosphatidyltransferase (EC 2.7.8.8), encoded by fnu:FN0991.
- L-Serine + Indoleglycerol phosphate <=> H2O + L-Tryptophan + Glyceraldehyde3-phosphate in the cytosol. Tryptophan Synthase (EC 4.2.1.20), encoded by fne:FSDG_01183.